Mada106 (Talon-Jost/SynCom): choline degradation I
Organism: an organism or community that the file does not name
4 reactions and 8 genes.

1. Choline:(PQQ) 1-oxidoreductase, EC 1.1.99.1
   Choline + Pyrroloquinoline-quinone -> Betaine aldehyde + PQQH2  (cytosol)
   Genes: gnl_DSMZ_unitig_0_quiver_consensus_1566447_1564852

2. p-cumic alcohol:NAD+ oxidoreductase, EC 1.2.1.8
   H2O + Betaine aldehyde + NAD -> 2 H+ + NADH + BET  (cytosol)
   Genes: gnl_DSMZ_unitig_0_quiver_consensus_1021411_1022844 or gnl_DSMZ_unitig_0_quiver_consensus_1032977_1034404 or gnl_DSMZ_unitig_0_quiver_consensus_1566447_1564852 or gnl_DSMZ_unitig_0_quiver_consensus_1567967_1566525 or gnl_DSMZ_unitig_0_quiver_consensus_2459051_2457636 or gnl_DSMZ_unitig_0_quiver_consensus_2879809_2881311 or gnl_DSMZ_unitig_0_quiver_consensus_3071914_3070475 or gnl_DSMZ_unitig_0_quiver_consensus_3193528_3192083
   KEGG R02565; MetaNetX MNXR96237

3. p-Cumic alcohol:NADP+ oxidoreductase, EC 1.2.1.8
   H2O + Betaine aldehyde + NADP <-> 2 H+ + NADPH + BET  (cytosol)
   Genes: gnl_DSMZ_unitig_0_quiver_consensus_1021411_1022844 or gnl_DSMZ_unitig_0_quiver_consensus_1032977_1034404 or gnl_DSMZ_unitig_0_quiver_consensus_1566447_1564852 or gnl_DSMZ_unitig_0_quiver_consensus_1567967_1566525 or gnl_DSMZ_unitig_0_quiver_consensus_2459051_2457636 or gnl_DSMZ_unitig_0_quiver_consensus_2879809_2881311 or gnl_DSMZ_unitig_0_quiver_consensus_3071914_3070475 or gnl_DSMZ_unitig_0_quiver_consensus_3193528_3192083
   KEGG R02566; MetaNetX MNXR96238

4. Choline 1-oxidoreductase, EC 1.1.99.1
   H2O + Betaine aldehyde + Pyrroloquinoline-quinone -> H+ + BET + PQQH2  (cytosol)
   Genes: gnl_DSMZ_unitig_0_quiver_consensus_1566447_1564852

Genes: gnl_DSMZ_unitig_0_quiver_consensus_1021411_1022844, gnl_DSMZ_unitig_0_quiver_consensus_1032977_1034404, gnl_DSMZ_unitig_0_quiver_consensus_1566447_1564852, gnl_DSMZ_unitig_0_quiver_consensus_1567967_1566525, gnl_DSMZ_unitig_0_quiver_consensus_2459051_2457636, gnl_DSMZ_unitig_0_quiver_consensus_2879809_2881311, gnl_DSMZ_unitig_0_quiver_consensus_3071914_3070475, gnl_DSMZ_unitig_0_quiver_consensus_3193528_3192083